Valine, leucine, and isoleucine metabolism in Escherichia coli PA13
Subsystem of AGORA2 Escherichia coli PA13, a genome-scale metabolic model of Escherichia coli PA13, version 2.01. It holds 29 reactions and 28 genes.

reaction | equation | compartment | EC | gene rule | PMID
acyl-CoA dehydrogenase (Isobutiryl-CoA) | 2 isobutyryl-CoA(4-) + O2 => 2 2-Methylprop-2-enoyl-CoA + 2 H2O | cytosol | 1.3.8.1 | BC07_RS22705 | -
dihydroxy-acid dehydratase (2,3-dihydroxy-3-methylbutanoate) | (R)-2,3-Dihydroxy-3-methylbutanoate => 3-methyl-2-oxobutanoate + H2O | cytosol | 4.2.1.9 | 1051350.3.4391.peg | -
3-methyl-2-oxobutanoate synthase | 3-Carboxy-3-hydroxy-4-methylpentanoate + CoA + H+ <=> 3-methyl-2-oxobutanoate + Acetyl-CoA + H2O | cytosol | 2.3.3.13, 4.1.3.12 | 1051350.3.5115.peg | -
Valine Transaminase | 2-Oxoglutarate + L-valine <=> 3-methyl-2-oxobutanoate + L-glutamate | cytosol | 2.6.1.42, 2.6.1.6 | 1051350.3.4390_18.peg | -
Valine-pyruvate aminotransferase, reversible | Pyruvate + L-valine <=> 3-methyl-2-oxobutanoate + L-alanine | cytosol | 2.6.1.66 | 1051350.3.4130.peg | -
Isoleucine Transaminase | 2-Oxoglutarate + L-isoleucine <=> 3-methyl-2-oxopentanoate + L-glutamate | cytosol | 2.6.1.42 | 1051350.3.4390_18.peg | -
2-oxoisovalerate dehydrogenase (acylating; 3-methyl-2-oxopentanoate) | 3-methyl-2-oxopentanoate + CoA + NAD+ => 2-methylbutanoyl-CoA(4-) + CO2 + NADH | cytosol | 1.2.1.25 | - | -
(S)-2-methylbutanoyl-CoA:oxygen 2,3-oxidoreductase | 2 2-methylbutanoyl-CoA(4-) + O2 => 2 2-methylcrotonoyl-CoA(4-) + 2 H2O | cytosol | 1.3.8.1 | BC07_RS22705 | -
Leucine Transaminase | 2-Oxoglutarate + L-leucine <=> 4-methyl-2-oxopentanoate + L-glutamate | cytosol | 2.6.1.42, 2.6.1.6, 2.6.1.67 | 1051350.3.4390_18.peg | -
2-oxoisovalerate dehydrogenase (acylating; 4-methyl-2-oxopentaoate) | 4-methyl-2-oxopentanoate + CoA + NAD+ <=> CO2 + Isovaleryl-CoA + NADH | cytosol | 1.2.1.25 | - | -
3 hydroxyisobutyrate dehydrogenase | 3-hydroxy-2-methylpropanoate + NAD+ => 2-methyl-3-oxopropanoate + H+ + NADH | cytosol | 1.1.1.31 | BC07_RS10935 or BC07_RS03530 | -
(2R,3S)-3-methylmalate:NAD+ oxidoreductase | D-erythro-3-Methylmalate + NAD+ => 2-Oxobutanoate + CO2 + NADH | cytosol | - | 1051350.3.5114.peg | -
(S)-2-Aceto-2-hydroxybutanoate pyruvate-lyase (carboxylating) | 2-Oxobutanoate + Hydroxy ethyl Thiamin diphosphate <=> (S)-2-Aceto-2-hydroxybutanoate + Thiamine diphosphate | cytosol | 2.2.1.6 | 1051350.3.4294_7.peg or 1051350.3.4295_6.peg or 1051350.3.4388_6.peg or 1051350.3.4389_7.peg or 1051350.3.5119_6.peg or 1051350.3.5120_7.peg | -
(S)-2-Aceto-2-hydroxybutanoate isomerase | (S)-2-Aceto-2-hydroxybutanoate <=> (R)-3-Hydroxy-3-methyl-2-oxopentanoate | cytosol | 1.1.1.86, 5.4.99.3 | BC07_RS03885 | -
(R)-2,3-Dihydroxy-3-methylpentanoate:NADP+ oxidoreductase | (R)-2,3-Dihydroxy-3-methylpentanoate + NADP+ <=> (R)-3-Hydroxy-3-methyl-2-oxopentanoate + H+ + NADPH | cytosol | 1.1.1.86 | BC07_RS03885 | -
ketol-acid reductoisomerase (2-Acetolactate) | (S)-2-Aceto-2-hydroxybutanoate + H+ + NADPH <=> (R)-2,3-Dihydroxy-3-methylpentanoate + NADP+ | cytosol | 1.1.1.86 | 1051350.3.4394.peg | -
Dihydroxy-acid dehydratase (2,3-dihydroxy-3-methylpentanoate) | (R)-2,3-Dihydroxy-3-methylpentanoate => 3-methyl-2-oxopentanoate + H2O | cytosol | 4.2.1.9 | 1051350.3.4391.peg | -
pyruvatethiamin diphosphate acetaldehydetransferase | H+ + Pyruvate + Thiamine diphosphate => CO2 + Hydroxy ethyl Thiamin diphosphate | cytosol | 2.2.1.6 | ((BC07_RS03915 or BC07_RS00525 or BC07_RS04345) and (BC07_RS03910 or BC07_RS00520 or BC07_RS04350)) or BC07_RS00355 | -
2-Acetolactate pyruvate-lyase (carboxylating) | (S)-2-Acetolactate + Thiamine diphosphate <=> Hydroxy ethyl Thiamin diphosphate + Pyruvate | cytosol | 2.2.1.6 | 1051350.3.4294_7.peg or 1051350.3.4295_6.peg or 1051350.3.4388_6.peg or 1051350.3.4389_7.peg or 1051350.3.5119_6.peg or 1051350.3.5120_7.peg | -
Lipoamide synthase | S-Acetyldihydrolipoamide + Thiamine diphosphate => Hydroxy ethyl Thiamin diphosphate + lipoamide | cytosol | 1.2.4.1 | BC07_RS00355 | -
3-isopropylmalate dehydrogenase (EC 1.1.1.85) | 3-Carboxy-2-hydroxy-4-methylpentanoate + NAD+ <=> 3-Carboxy-4-methyl-2-oxopentanoate + H+ + NADH | cytosol | 1.1.1.85 | 1051350.3.5114.peg | -
2-Oxo-4-methyl-3-carboxypentanoate decarboxylation | 3-Carboxy-4-methyl-2-oxopentanoate + H+ => 4-methyl-2-oxopentanoate + CO2 | cytosol | 1.1.1.85 | - | -
3-isopropylmalate dehydratase | 3-Carboxy-2-hydroxy-4-methylpentanoate <=> 2-Isopropylmaleate + H2O | cytosol | 4.2.1.33 | 1051350.3.5112_16.peg or 1051350.3.5113_15.peg | -
2-isopropylmalate hydratase | 2-Isopropylmaleate + H2O <=> 3-Carboxy-3-hydroxy-4-methylpentanoate | cytosol | 4.2.1.33 | 1051350.3.5112_16.peg or 1051350.3.5113_15.peg | -
ketol-acid reductoisomerase (2,3-dihydroxy-3-methylbutanoate) | (R)-2,3-Dihydroxy-3-methylbutanoate + NADP+ <=> (S)-2-Acetolactate + H+ + NADPH | cytosol | 1.1.1.86 | 1051350.3.4394.peg | -
(S)-2-Acetolactate isomerase | (S)-2-Acetolactate <=> 2-Oxo-3-hydroxyisovalerate | cytosol | 5.4.99.3, 1.1.1.86 | 1051350.3.4394.peg | -
ketol-acid reductoisomerase (2,3-dihydroxy-3-methylbutanoate) | (R)-2,3-Dihydroxy-3-methylbutanoate + NADP+ <=> 2-Oxo-3-hydroxyisovalerate + H+ + NADPH | cytosol | 1.1.1.86 | 1051350.3.4394.peg | -
2-Methylacetyl-CoA thiolase | 2-methylacetoacetyl-CoA(4-) + CoA => Acetyl-CoA + Propanoyl-CoA | cytosol | 2.3.1.16 | BC07_RS10930 or BC07_RS03535 | -
Methylmalonyl Coenzyme A Decarboxylase | H+ + (S)-methylmalonyl-CoA(5-) => CO2 + Propanoyl-CoA | cytosol | 4.1.1.9 | BC07_RS08010 | -